Alcanivorax-pacificus (paromita98/RECONSTRUCTION-OF-GENOME-SCALE-METABOLIC-MODEL): L-glutamate degradation XI (reductive Stickland reaction)
Organism: Isoalcanivorax pacificus
10 reactions and 12 genes.

1. L-Glutamate:NAD+ oxidoreductase (deaminating), EC 1.4.1.3
   H2O + NAD + L-Glutamate <-> H+ + NH3 + NADH + 2-Oxoglutarate  (cytosol)
   Genes: NZ_CP004387_1_4135373_4134042
   KEGG R00243; MetaNetX MNXR100085

2. (S)-alpha-hydroxyglutarate dehydrogenase, EC 1.1.1.399
   NAD + (S)-2-Hydroxyglutarate <-> H+ + NADH + 2-Oxoglutarate  (cytosol)
   Genes: NZ_CP004387_1_189541_188315
   MetaNetX MNXR95630

3. rxn11732, EC 1.1.1.399
   NAD + 2-Hydroxyglutarate <-> H+ + NADH + 2-Oxoglutarate  (cytosol)
   Genes: NZ_CP004387_1_189541_188315
   KEGG R08198; MetaNetX MNXR111769

4. KETOGLUTREDUCT-RXN, EC 1.1.1.399
   NAD + (R)-2-Hydroxyglutarate <-> H+ + NADH + 2-Oxoglutarate  (cytosol)
   Genes: NZ_CP004387_1_189541_188315

5. Butyryl-CoA dehydrogenase (Etf complex), EC 1.3.1.109
   2 NADH + Crotonyl-CoA + 2 Oxidizedferredoxin -> 2 NAD + Butyryl-CoA + 2 Reducedferredoxin  (cytosol)
   Genes: NZ_CP004387_1_1486070_1487230 or NZ_CP004387_1_1494203_1495345 or NZ_CP004387_1_1655092_1656213 or NZ_CP004387_1_1928012_1926861 or NZ_CP004387_1_21444_22580 or NZ_CP004387_1_2839150_2838017 or NZ_CP004387_1_3649695_3650813 or NZ_CP004387_1_984492_985610

6. Butanoyl-CoA:acetate CoA-transferase, EC 2.8.3.1, 2.8.3.8
   Acetate + Butyryl-CoA <-> Acetyl-CoA + Butyrate  (cytosol)
   Genes: NZ_CP004387_1_125069_124416 and NZ_CP004387_1_125774_125091
   KEGG R01179; MetaNetX MNXR106854

7. Acetoacetyl-CoA:acetate CoA-transferase, EC 2.8.3.1, 2.8.3.8
   Acetate + Acetoacetyl-CoA <-> Acetyl-CoA + Acetoacetate  (cytosol)
   Genes: NZ_CP004387_1_125069_124416 and NZ_CP004387_1_125774_125091
   KEGG R01359; MetaNetX MNXR95193

8. 3-hydroxy-5-oxohexanoyl-CoA:acetate CoA-transferase, EC 2.8.3.1, 2.8.3.8
   H+ + Acetyl-CoA + 3-Hydroxy-5-oxohexanoate <-> Acetate + 3-Hydroxy-5-oxohexanoyl-CoA  (cytosol)
   Genes: NZ_CP004387_1_125069_124416 and NZ_CP004387_1_125774_125091
   KEGG R07832; MetaNetX MNXR111417

9. Acyl-CoA:acetate CoA-transferase, EC 2.8.3.1, 2.8.3.8
   Acetate + Acyl-CoA -> H+ + Acetyl-CoA + Alkanate  (cytosol)
   Genes: NZ_CP004387_1_125069_124416 and NZ_CP004387_1_125774_125091
   KEGG R00393; MetaNetX MNXR106511

10. Acetyl-CoA:hexanoate-CoA transferase, EC 2.8.3.1, 2.8.3.8
   Acetyl-CoA + Hexanoate <-> Acetate + Hexanoyl-CoA  (cytosol)
   Genes: NZ_CP004387_1_125069_124416 and NZ_CP004387_1_125774_125091

Genes: NZ_CP004387_1_4135373_4134042, NZ_CP004387_1_125069_124416, NZ_CP004387_1_125774_125091, NZ_CP004387_1_189541_188315, NZ_CP004387_1_1486070_1487230, NZ_CP004387_1_1494203_1495345, NZ_CP004387_1_1655092_1656213, NZ_CP004387_1_1928012_1926861, NZ_CP004387_1_21444_22580, NZ_CP004387_1_2839150_2838017, NZ_CP004387_1_3649695_3650813, NZ_CP004387_1_984492_985610